# Folate biosynthesis - Xanthomonas citri subsp. citri Aw12879
KEGG pathway xci00790
Organism: Xanthomonas citri subsp. citri Aw12879 (Prokaryotes > Bacteria > other Gammaproteobacteria > Xanthomonas)
Genes are placed on KEGG's reference pathway by orthology. The organism may not use every step.
Class: Metabolism > Metabolism of cofactors and vitamins

[Tetrahydrofolate biosynthesis, GTP => THF (module M00126, complete in this genome)]
1) GTP => Formamidopyrimidine nucleoside triphosphate. GTP + H2O <=> Formamidopyrimidine nucleoside triphosphate (R00428, EC 3.5.4.16). Catalysed by GTP cyclohydrolase IA: folE (XCAW_04670); GTP cyclohydrolase IB: XCAW_02624.
2) Formamidopyrimidine nucleoside triphosphate => 2,5-Diaminopyrimidine nucleoside triphosphate. Formamidopyrimidine nucleoside triphosphate + H2O <=> 2,5-Diaminopyrimidine nucleoside triphosphate + Formate (R05046, EC 3.5.4.16). Catalysed by GTP cyclohydrolase IA: folE; GTP cyclohydrolase IB: XCAW_02624.
3) 2,5-Diaminopyrimidine nucleoside triphosphate <=> 2,5-Diamino-6-(5'-triphosphoryl-3',4'-trihydroxy-2'-oxopentyl)-amino-4-oxopyrimidine (R05048, EC 3.5.4.16). Catalysed by GTP cyclohydrolase IA: folE; GTP cyclohydrolase IB: XCAW_02624.
4) 2,5-Diamino-6-(5'-triphosphoryl-3',4'-trihydroxy-2'-oxopentyl)-amino-4-oxopyrimidine => 7,8-Dihydroneopterin 3'-triphosphate. 7,8-Dihydroneopterin 3'-triphosphate + H2O <=> 2,5-Diamino-6-(5'-triphosphoryl-3',4'-trihydroxy-2'-oxopentyl)-amino-4-oxopyrimidine (R04639, EC 3.5.4.16). Catalysed by GTP cyclohydrolase IA: folE; GTP cyclohydrolase IB: XCAW_02624.
5) 7,8-Dihydroneopterin 3'-triphosphate => Dihydroneopterin phosphate. Reaction R04638. No gene is listed for this step.
6) Dihydroneopterin phosphate => 7,8-Dihydroneopterin. Reaction R04621. No gene is listed for this step.
Alternative to steps 5-6: 7,8-Dihydroneopterin 3'-triphosphate => 7,8-Dihydroneopterin. 7,8-Dihydroneopterin 3'-triphosphate + 3 H2O <=> 7,8-Dihydroneopterin + 3 Orthophosphate (R04620, EC 3.1.3.1). Catalysed by alkaline phosphatase: phoA (XCAW_01414); alkaline phosphatase D: XCAW_00130, phoD (XCAW_00131).
7) 7,8-Dihydroneopterin => 6-(Hydroxymethyl)-7,8-dihydropterin. 7,8-Dihydroneopterin <=> Glycolaldehyde + 6-(Hydroxymethyl)-7,8-dihydropterin (R03504, EC 4.1.2.25). Catalysed by 7,8-dihydroneopterin aldolase/epimerase/oxygenase: folB (XCAW_04632).
8) 6-(Hydroxymethyl)-7,8-dihydropterin => 6-Hydroxymethyl-7,8-dihydropterin diphosphate. ATP + 6-(Hydroxymethyl)-7,8-dihydropterin <=> AMP + 6-Hydroxymethyl-7,8-dihydropterin diphosphate (R03503, EC 2.7.6.3). Catalysed by 2-amino-4-hydroxy-6-hydroxymethyldihydropteridine diphosphokinase: folK (XCAW_02621), folK (XCAW_03895).
9) From the product of step 7: 6-(Hydroxymethyl)-7,8-dihydropterin => Dihydropteroate. 6-(Hydroxymethyl)-7,8-dihydropterin + 4-Aminobenzoate <=> Dihydropteroate + H2O (R03066, EC 2.5.1.15). Catalysed by dihydropteroate synthase: folP (XCAW_02336).
10) From the product of step 8: 6-Hydroxymethyl-7,8-dihydropterin diphosphate => Dihydropteroate. 6-Hydroxymethyl-7,8-dihydropterin diphosphate + 4-Aminobenzoate <=> Diphosphate + Dihydropteroate (R03067, EC 2.5.1.15). Catalysed by dihydropteroate synthase: folP.
11) Dihydropteroate => Dihydrofolate. ATP + Dihydropteroate + L-Glutamate <=> ADP + Orthophosphate + Dihydrofolate (R02237, EC 6.3.2.12, 6.3.2.17). Catalysed by dihydrofolate synthase / folylpolyglutamate synthase: folC (XCAW_03553).
12) Dihydrofolate <=> Tetrahydrofolate. Tetrahydrofolate + NAD+ <=> Dihydrofolate + NADH + H+ (R00936, EC 1.5.1.3). Catalysed by dihydrofolate reductase: folA (XCAW_03735). Alternatively: Tetrahydrofolate + NADP+ <=> Dihydrofolate + NADPH + H+ (R00939, EC 1.5.1.3). Catalysed by dihydrofolate reductase: folA.

[PreQ1 biosynthesis, GTP => 7-Aminomethyl-7-deazaguanine (module M00988, complete in this genome)]
1) GTP => Formamidopyrimidine nucleoside triphosphate. Reaction R00428 (folE, XCAW_02624), as in step 1 of module M00126.
2) Formamidopyrimidine nucleoside triphosphate => 2,5-Diaminopyrimidine nucleoside triphosphate. Reaction R05046 (folE, XCAW_02624), as in step 2 of module M00126.
3) 2,5-Diaminopyrimidine nucleoside triphosphate => 2,5-Diamino-6-(5'-triphosphoryl-3',4'-trihydroxy-2'-oxopentyl)-amino-4-oxopyrimidine. Reaction R05048 (folE, XCAW_02624), as in step 3 of module M00126.
4) 2,5-Diamino-6-(5'-triphosphoryl-3',4'-trihydroxy-2'-oxopentyl)-amino-4-oxopyrimidine => 7,8-Dihydroneopterin 3'-triphosphate. Reaction R04639 (folE, XCAW_02624), as in step 4 of module M00126.
5) 7,8-Dihydroneopterin 3'-triphosphate => 6-Carboxy-5,6,7,8-tetrahydropterin. 7,8-Dihydroneopterin 3'-triphosphate + H2O <=> 6-Carboxy-5,6,7,8-tetrahydropterin + Acetaldehyde + Triphosphate (R09959, EC 4.1.2.50). Catalysed by 6-pyruvoyltetrahydropterin/6-carboxytetrahydropterin synthase: ptps (XCAW_04316).
6) 6-Carboxy-5,6,7,8-tetrahydropterin => 7-Carboxy-7-carbaguanine. 6-Carboxy-5,6,7,8-tetrahydropterin <=> 7-Carboxy-7-carbaguanine + Ammonia (R10002, EC 4.3.99.3). Catalysed by 7-carboxy-7-deazaguanine synthase: nrdG (XCAW_03424).
7) 7-Carboxy-7-carbaguanine => 7-Cyano-7-carbaguanine. 2 ATP + Ammonia + 7-Carboxy-7-carbaguanine <=> 2 AMP + 2 Diphosphate + 7-Cyano-7-carbaguanine (R09978, EC 6.3.4.20). Catalysed by 7-cyano-7-deazaguanine synthase: exsB (XCAW_03422).
8) 7-Cyano-7-carbaguanine => 7-Aminomethyl-7-carbaguanine. 7-Aminomethyl-7-carbaguanine + 2 NADP+ <=> 7-Cyano-7-carbaguanine + 2 NADPH + 2 H+ (R07605, EC 1.7.1.13). Catalysed by 7-cyano-7-deazaguanine reductase: queF (XCAW_04608).

[Molybdenum cofactor biosynthesis, GTP => molybdenum cofactor (module M00880, complete in this genome)]
1) GTP => (8S)-3',8-Cyclo-7,8-dihydroguanosine 5'-triphosphate. GTP + S-Adenosyl-L-methionine + Reduced acceptor <=> (8S)-3',8-Cyclo-7,8-dihydroguanosine 5'-triphosphate + 5'-Deoxyadenosine + L-Methionine + Acceptor (R09394, EC 4.1.99.22). Catalysed by GTP 3',8-cyclase: moaA (XCAW_01195).
2) (8S)-3',8-Cyclo-7,8-dihydroguanosine 5'-triphosphate => Precursor Z. (8S)-3',8-Cyclo-7,8-dihydroguanosine 5'-triphosphate + H2O <=> Precursor Z + Diphosphate (R11372, EC 4.6.1.17). Catalysed by cyclic pyranopterin monophosphate synthase: moaC (XCAW_01196).
3) Precursor Z => Molybdopterin. Precursor Z + 2 Thiocarboxy-[sulfur-carrier protein] <=> Molybdopterin + 2 Sulfur-carrier protein (R09395, EC 2.8.1.12). Catalysed by molybdopterin synthase catalytic subunit: moaE (XCAW_01198).
4) Molybdopterin => Adenylated molybdopterin. ATP + Molybdopterin <=> Diphosphate + Adenylated molybdopterin (R09726, EC 2.7.7.75). Catalysed by molybdopterin adenylyltransferase: moaB (XCAW_03640).
5) Adenylated molybdopterin => Molybdoenzyme molybdenum cofactor. Adenylated molybdopterin + Molybdate <=> Molybdoenzyme molybdenum cofactor + AMP + H2O (R09735, EC 2.10.1.1). Catalysed by molybdopterin molybdotransferase: moeA (XCAW_01792), moeA (XCAW_01802).

[Further reactions]
GTP => 2,5-Diamino-6-(5-phospho-D-ribosylamino)pyrimidin-4(3H)-one. GTP + 4 H2O <=> Formate + 2,5-Diamino-6-(5-phospho-D-ribosylamino)pyrimidin-4(3H)-one + 2 Orthophosphate (R00425, EC 3.5.4.25). Catalysed by GTP cyclohydrolase II: ribA (XCAW_04552); 3,4-dihydroxy 2-butanone 4-phosphate synthase / GTP cyclohydrolase II: ribB (XCAW_03833).
7,8-Dihydroneopterin 3'-triphosphate => 6-Pyruvoyltetrahydropterin. 7,8-Dihydroneopterin 3'-triphosphate <=> 6-Pyruvoyltetrahydropterin + Triphosphate (R04286, EC 4.2.3.12). Catalysed by 6-pyruvoyltetrahydropterin/6-carboxytetrahydropterin synthase: ptps.
7,8-Dihydroneopterin => 7,8-Dihydroxanthopterin. 7,8-Dihydroneopterin + Oxygen <=> 7,8-Dihydroxanthopterin + Formate + Glycolaldehyde (R11037, EC 1.13.11.81). Catalysed by 7,8-dihydroneopterin aldolase/epimerase/oxygenase: folB.
7,8-Dihydroneopterin <=> 7,8-Dihydromonapterin (R11073, EC 5.1.99.8). Catalysed by 7,8-dihydroneopterin aldolase/epimerase/oxygenase: folB.
Dihydrofolate <=> Folate. Dihydrofolate + NAD+ <=> Folate + NADH + H+ (R02235, EC 1.5.1.3). Catalysed by dihydrofolate reductase: folA.
Folate => Tetrahydrofolate. Tetrahydrofolate + 2 NAD+ <=> Folate + 2 NADH + 2 H+ (R00937, EC 1.5.1.3). Catalysed by dihydrofolate reductase: folA.
Tetrahydrofolate <=> THF-L-glutamate. ATP + Tetrahydrofolate + L-Glutamate <=> ADP + Orthophosphate + THF-L-glutamate (R00942, EC 6.3.2.17). Catalysed by dihydrofolate synthase / folylpolyglutamate synthase: folC.
Folate => Tetrahydrofolate. Tetrahydrofolate + 2 NADP+ <=> Folate + 2 NADPH + 2 H+ (R00940, EC 1.5.1.3). Catalysed by dihydrofolate reductase: folA.
Dihydrofolate <=> Folate. Dihydrofolate + NADP+ <=> Folate + NADPH + H+ (R02236, EC 1.5.1.3). Catalysed by dihydrofolate reductase: folA.
Tetrahydrobiopterin => 4a-Hydroxytetrahydrobiopterin. L-Phenylalanine + Tetrahydrobiopterin + Oxygen <=> L-Tyrosine + 4a-Hydroxytetrahydrobiopterin (R07211, EC 1.14.16.1). Catalysed by phenylalanine-4-hydroxylase: phhA (XCAW_00569).
4a-Hydroxytetrahydrobiopterin => Dihydrobiopterin. 4a-Hydroxytetrahydrobiopterin <=> Dihydrobiopterin + H2O (R04734, EC 4.2.1.96). Catalysed by 4a-hydroxytetrahydrobiopterin dehydratase: XCAW_01594.
7,8-Dihydrobiopterin => Tetrahydrobiopterin. Tetrahydrobiopterin + NADP+ <=> 7,8-Dihydrobiopterin + NADPH + H+ (R11765, EC 1.5.1.3, 1.5.1.33). Catalysed by dihydrofolate reductase: folA; pteridine reductase: fabG (XCAW_03893).
Molybdoenzyme molybdenum cofactor => Guanylyl molybdenum cofactor. Molybdoenzyme molybdenum cofactor + GTP <=> Guanylyl molybdenum cofactor + Diphosphate (R11581, EC 2.7.7.77). Catalysed by molybdenum cofactor guanylyltransferase: mobA (XCAW_01791).
Molybdoenzyme molybdenum cofactor => Cytidylyl molybdenum cofactor. Molybdoenzyme molybdenum cofactor + CTP <=> Cytidylyl molybdenum cofactor + Diphosphate (R11582, EC 2.7.7.76). Catalysed by molybdenum cofactor cytidylyltransferase: XCAW_03175.
Biopterin => Tetrahydrobiopterin. Tetrahydrobiopterin + 2 NADP+ <=> Biopterin + 2 NADPH + 2 H+ (R01812, EC 1.5.1.33). Catalysed by pteridine reductase: fabG.
Biopterin => 7,8-Dihydrobiopterin. 7,8-Dihydrobiopterin + NADP+ <=> Biopterin + NADPH + H+ (R12644, EC 1.5.1.33). Catalysed by pteridine reductase: fabG.
Chorismate => 4-Amino-4-deoxychorismate. Chorismate + 2 L-Glutamine + H2O <=> 4-Amino-4-deoxychorismate + 2 L-Glutamate + Ammonia (R12939, EC 2.6.1.123). Catalysed by 4-amino-4-deoxychorismate synthase (2-amino-4-deoxychorismate-forming) component I: trpE (XCAW_01230).
THF-polyglutamate <=> THF-polyglutamate. ATP + THF-polyglutamate(n) + L-Glutamate <=> ADP + Orthophosphate + THF-polyglutamate(n+1) (R04241, EC 6.3.2.17). Catalysed by dihydrofolate synthase / folylpolyglutamate synthase: folC.

[Other genes on the map]
[EC:3.1.3.1]

[Modules complete in this genome]
Tetrahydrofolate biosynthesis, GTP => THF (M00126)
Molybdenum cofactor biosynthesis, GTP => molybdenum cofactor (M00880)
PreQ1 biosynthesis, GTP => 7-Aminomethyl-7-deazaguanine (M00988)
